Cysteine and methionine metabolism in Psychromonas ingrahamii 37
Subsystem of KBase model GCF_000015285.1, a genome-scale metabolic model of Psychromonas ingrahamii 37. It holds 16 reactions and 15 genes.
The model file names no subsystems; reactions are grouped by the subsystem or pathway that their identifiers have in BiGG, VMH, KEGG or MetaCyc, so a group may be only a fragment of its pathway.

reaction | equation | compartment | EC | gene rule | PMID
rxn00423_c0: acetyl-CoA:L-serine O-acetyltransferase | Acetyl-CoA + L-Serine -> CoA + O-Acetyl-L-serine | cytosol | 2.3.1.30 | PING_RS17025 | -
rxn00649_c0: O3-acetyl-L-serine:hydrogen-sulfide 2-amino-2-carboxyethyltransferase | H2S + O-Acetyl-L-serine -> Acetate + L-Cysteine | cytosol | 2.5.1.47, 2.5.1.65 | PING_RS12575 | -
rxn00566_c0: L-Cysteine hydrogen-sulfide-lyase (deaminating; pyruvate-forming) | H2O + L-Cysteine -> NH3 + Pyruvate + H+ + H2S | cytosol | 4.1.99.1, 4.4.1.1, 4.4.1.28 | PING_RS03595 | -
rxn05957_c0: O4-succinyl-L-homoserine:hydrogen sulfide S-(3-amino-3-carboxypropyl)transferase | H2S + O-Succinyl-L-homoserine -> Succinate + Homocysteine | cytosol | 2.5.1.-, 2.5.1.48 | PING_RS03985 and PING_RS18790 | -
rxn00452_c0: S-Adenosyl-L-methionine:L-homocysteine S-methyltransferase | S-Adenosyl-L-methionine + Homocysteine <-> S-Adenosyl-homocysteine + L-Methionine + H+ | cytosol | 2.1.1.10 | PING_RS11150 | -
rxn00143_c0: S-Adenosyl-L-homocysteine homocysteinylribohydrolase | H2O + S-Adenosyl-homocysteine <-> Adenine + S-Ribosylhomocysteine | cytosol | 3.2.2.9 | PING_RS04835 | -
rxn01021_c0: Methylthioadenosine methylthioribohydrolase | H2O + 5-Methylthioadenosine <-> Adenine + 5-Methylthio-D-ribose | cytosol | 3.2.2.16, 3.2.2.9 | PING_RS04835 | -
rxn03052_c0: 5-Methyltetrahydropteroyltri-L-glutamate:L-homocysteine S-methyltransferase | Homocysteine + 5-Methyltetrahydropteroyltri-L-glutamate <-> L-Methionine + Tetrahydropteroyltri-L-glutamate | cytosol | 2.1.1.14 | PING_RS17485 | -
rxn00126_c0: ATP:L-methionine S-adenosyltransferase | H2O + ATP + L-Methionine -> Phosphate + PPi + S-Adenosyl-L-methionine + H+ | cytosol | 2.5.1.6 | PING_RS16630 | -
rxn00127_c0: S-adenosyl-L-methionine carboxy-lyase [(5-deoxy-5-adenosyl)(3-aminopropyl)methylsulfonium-forming] | S-Adenosyl-L-methionine + H+ -> CO2 + S-Adenosylmethioninamine | cytosol | 4.1.1.50 | PING_RS01985 | -
rxn01406_c0: S-Adenosylmethioninamine:putrescine 3-aminopropyltransferase | Putrescine + S-Adenosylmethioninamine -> H+ + 5-Methylthioadenosine + Spermidine | cytosol | 2.5.1.16 | PING_RS04765 | -
rxn06077_c0: L-methionine:oxidized-thioredoxin S-oxidoreductase | H2O + L-Methionine + trdox <-> L-Methionine S-oxide + trdrd | cytosol | 1.8.4.13, 1.8.4.14 | PING_RS16130 and PING_RS07635 | -
rxn06078_c0: O-acetyl-L-homoserine acetate-lyase (L-homocysteine forming) | H2S2O3 + O-Acetyl-L-homoserine + trdrd -> Acetate + H+ + Sulfite + Homocysteine + trdox | cytosol | - | PING_RS03985 and PING_RS18790 | -
rxn00693_c0: 5-Methyltetrahydrofolate:L-homocysteine S-methyltransferase | Homocysteine + 5-Methyltetrahydrofolate <-> L-Methionine + Tetrahydrofolate | cytosol | 2.1.1.13 | PING_RS00635 | -
rxn00952_c0: O-acetyl-L-homoserine:hydrogen sulfide S-(3-amino-3-carboxypropyl)transferase | H2S + O-Acetyl-L-homoserine -> Acetate + Homocysteine | cytosol | 2.5.1.49, 4.2.99.10 | PING_RS03985 and PING_RS18790 | -
rxn01304_c0: Succinyl-CoA:L-homoserine O-succinyltransferase | Succinyl-CoA + L-Homoserine -> CoA + O-Succinyl-L-homoserine | cytosol | 2.3.1.46 | PING_RS00630 | -